Microcystis_SEED_model (TZhang-ui/cyanobacteria-thermal-boundaries): Inositol phosphate metabolism
Organism: an organism or community that the file does not name
4 reactions and 2 genes.
The model file names no subsystems; reactions are grouped by the subsystem or pathway that their identifiers have in BiGG, VMH, KEGG or MetaCyc, so a group may be only a fragment of its pathway.

1. 1D myo Inositol 1 phosphate phosphohydrolase (rxn00881_c0), EC 3.1.3.25
   H2O + Inositol 1-phosphate -> Phosphate + L-Inositol  (cytosol_0)
   Genes: O53_3125

2. 1-phosphatidyl-1D-myo-inositol-3,4-bisphosphate 4-phosphohydrolase (rxn07230_c0), EC 3.1.3.66
   H2O + 1-Phosphatidyl-1D-myo-inositol 3,4-bisphosphate <-> Phosphate + H+ + 1-Phosphatidyl-1D-myo-inositol 3-phosphate  (cytosol_0)
   Genes: O53_1383

3. D-myo-Inositol-3,4-bisphosphate 4-phosphohydrolase (rxn03035_c0), EC 3.1.3.66
   H2O + Inositol 3,4-bisphosphate <-> Phosphate + 2 H+ + Inositol 3-phosphate  (cytosol_0)
   Genes: O53_1383

4. 1D myo Inositol 4 phosphate phosphohydrolase (rxn00882_c0), EC 3.1.3.25
   H2O + Inositol 4-phosphate -> Phosphate + L-Inositol  (cytosol_0)
   Genes: O53_3125

Genes: O53_3125, O53_1383